One subsystem of Genome-scale model of Yarrowia lipolytica W29 (yhong075-sketch/iyali26_gem), a genome-scale metabolic model of Yarrowia lipolytica: 3 reactions and 7 genes.

1. Aldehyde dehydrogenase (hydroxy-hexadecanoate)
   H2O + NAD + omega-oxo-hexadecanoate → H+_p+1 + NADH + Hexadecanedioate  (cytoplasm)
   Genes: YALI1_B02194g and YALI1_E18480g and COBRAProtein947 and YALI1_F31215g

2. Hexadecanoate hydroxylase, EC 1.6.2.4
   H+_p+1 + NADPH + oxygen + palmitate → H2O + NADP(+)_C21H28N7O17P3 + omega-hydroxy-hexadecanoate  (cytoplasm)
   Genes: YALI1_F02132g and YALI1_D05474g

3. Fatty alcohol oxidase (hexadecanoate), EC 1.1.3.13
   oxygen + omega-hydroxy-hexadecanoate → hydrogen peroxide + omega-oxo-hexadecanoate  (cytoplasm)
   Genes: YALI1_B18572g

Genes: YALI1_B02194g, YALI1_E18480g, COBRAProtein947, YALI1_F31215g, YALI1_F02132g, YALI1_D05474g, YALI1_B18572g

Subsystem: Dicarboxylic acid biosynthesis (C16DCA)